AGORA2 Escherichia coli KTE105: Arginine and proline metabolism
Organism: Escherichia coli KTE105
46 reactions and 68 genes.

reaction | equation | compartment | EC | gene rule | PMID
1-Pyrroline-4-hydroxy-2-carboxylate aminohydrolase (decyclizing) | 1-Pyrroline-4-hydroxy-2-carboxylate + Water + proton <-> 2,5-Dioxopentanoate + Ammonium | cytosol | 3.5.4.22 | WI7_RS20840 | -
5-deoxyadenosine nuclosidase | 5-Deoxyadenosine + Water -> 5-deoxyribose + Adenine | cytosol | - | - | -
Trans-aconitate methyltransferase | trans-Aconitate + S-Adenosyl-L-methionine -> E-3-carboxy-2-pentenedioate 6-methyl ester + S-Adenosyl-L-homocysteine | cytosol | 2.1.1.144 | WP_001286583.1 or WI7_RS15570 | -
S-Adenosyl-L-methionine:[myelin-basic-protein]-arginine N-omega methyltransferase | S-Adenosyl-L-methionine + [Myeline basic protein] L-arginine <-> S-Adenosyl-L-homocysteine + proton + [Myeline basic protein] N(omega)-methyl-L-arginine | cytosol | - | WP_000096036.1 | -
acetylornithine transaminase | N(2)-acetyl-L-ornithine + 2-Oxoglutarate <-> 2-acetamido-5-oxopentanoate + L-glutamate | cytosol | 2.6.1.11 | 1169373.3.4220_7.peg | -
glutamate 5-kinase | ATP + L-glutamate -> ADP + L-Glutamate 5-phosphate | cytosol | 2.7.2.11 | 1169373.3.299.peg | -
Glutamate-5-semialdehyde dehydrogenase, reversible | L-Glutamate 5-phosphate + proton + Nicotinamide adenine dinucleotide phosphate - reduced <-> L-Glutamate 5-semialdehyde + Nicotinamide adenine dinucleotide phosphate + hydrogenphosphate | cytosol | 1.2.1.41 | 1169373.3.300.peg | -
ornithine transacetylase | N(2)-acetyl-L-ornithine + L-glutamate <-> N-acetyl-L-glutamate(2-) + Ornithine | cytosol | 2.3.1.35 | 1169373.3.4219_17.peg | -
acetylglutamate kinase | N-acetyl-L-glutamate(2-) + ATP -> N-acetyl-L-gamma-glutamyl phosphate(3-) + ADP | cytosol | 2.7.2.8 | (WI7_RS02785 or WP_001309895.1) or (WI7_RS02785 or WP_001309895.1) | -
L-Arginine:glycine amidinotransferase | 4-Aminobutanoate + L-arginine <-> 4-Guanidinobutanoate + Ornithine | cytosol | - | WI7_RS10545 or WI7_RS18770 or WI7_RS22720 or WI7_RS02845 | -
4-Guanidinobutanoate amidinohydrolase | 4-Guanidinobutanoate + Water <-> 4-Aminobutanoate + Urea | cytosol | - | WP_001309292.1 or WI7_RS21185 | -
Adenosylmethionine Decarboxylase | S-Adenosyl-L-methionine + proton -> S-Adenosylmethioninamine + Carbon dioxide | cytosol | 4.1.1.50 | WI7_RS22180 | -
allophanate hydrolase | Allophanate + Water + 3 proton -> 2 Carbon dioxide + 2 Ammonium | cytosol | 3.5.1.54 | WI7_RS19370 and WI7_RS19365 | -
amidase | 4-Guanidinobutanamide + Water -> 4-Guanidinobutanoate + Ammonium | cytosol | 3.5.1.4 | WI7_RS21620 | -
amidase | Water + 2-Phenylacetamide -> Ammonium + phenylacetate | cytosol | 3.5.1.4 | WI7_RS21620 | -
amidase | Acetamide + Water -> Acetate + Ammonium | cytosol | 3.5.1.4 | WI7_RS21620 | -
amidase | Acrylamide + Water -> acrylate + Ammonium | cytosol | 3.5.1.4 | WI7_RS21620 | -
arginine decarboxylase | L-arginine + proton -> agmatinium(2+) + Carbon dioxide | cytosol | 4.1.1.19 | WI7_RS02010 or WI7_RS08125 or (WP_001295380.1 or WP_000978649.1) | -
agmatinase | agmatinium(2+) + Water -> Putrescine + Urea | cytosol | 3.5.3.11 | WI7_RS08135 or WP_000105566.1 | -
Spermidine:putrescine 4-aminobutyltransferase | Putrescine + Spermidine <-> trimethylenediaminium + Homospermidine | cytosol | - | WP_001309892.1 or WI7_RS02890 | -
Putrescine:putrescine 4-aminobutyltransferase (ammonia-forming) | 2 Putrescine <-> Homospermidine + Ammonium | cytosol | - | WP_001309892.1 or WI7_RS02890 | -
Putrescine Transaminase | 2-Oxoglutarate + Putrescine -> 4-Aminobutanal + L-glutamate | cytosol | 2.6.1.29 | WI7_RS07305 or WP_001309772.1 | -
Arginine racemase | L-arginine <-> D-arginine | cytosol | - | WI7_RS03350 or WI7_RS11035 | -
Arginine succinyltransferase | L-arginine + Succinyl-CoA -> Coenzyme A + proton + N2-Succinyl-L-arginine | cytosol | 2.3.1.109 | WP_000989429.1 or WI7_RS14385 | -
Succinylarginine dihydrolase | 2 Water + 2 proton + N2-Succinyl-L-arginine -> Carbon dioxide + 2 Ammonium + N2-Succinyl-L-ornithine | cytosol | 2.6.1.69 | WI7_RS14395 or WP_000994992.1 | -
Succinylornithine transaminase | 2-Oxoglutarate + N2-Succinyl-L-ornithine -> L-glutamate + N2-Succinyl-L-glutamate 5-semialdehyde | cytosol | 2.6.1.81 | WI7_RS14380 | -
Succinylglutamic semialdehyde dehydrogenase | Water + Nicotinamide adenine dinucleotide + N2-Succinyl-L-glutamate 5-semialdehyde -> 2 proton + Nicotinamide adenine dinucleotide - reduced + N2-Succinyl-L-glutamate | cytosol | 1.2.1.71 | WI7_RS14390 | -
Succinylglutamate desuccinylase | Water + N2-Succinyl-L-glutamate -> L-glutamate + Succinate | cytosol | 3.5.1.96 | (WP_000368473.1 or WI7_RS14400) or (WI7_RS14400 or WP_000368473.1) | -
Carbamate kinase | ATP + Carbon dioxide + Ammonium -> ADP + Carbamoyl phosphate + 2 proton | cytosol | - | WI7_RS21265 or WP_000661629.1 or WI7_RS20300 or WP_000855391.1 | -
N-acetylornithine carbamoyltransferase | N(2)-acetyl-L-ornithine + Carbamoyl phosphate -> N-Acetyl-L-citrulline + hydrogenphosphate | cytosol | 2.1.3.9 | WP_000098614.1 or WI7_RS08150 or WP_000087308.1 or WI7_RS10540 | -
Creatinine iminohydrolase | creatinine + Water + proton <-> N-Methylhydantoin + Ammonium | cytosol | - | WI7_RS16555 or WP_001176295.1 | -
L-Erythro-4-Hydroxyglutamate:2-Oxoglutarate Aminotransferase | 2-Oxoglutarate + erythro-4-hydroxy-L-glutamate(1-) -> 4-hydroxy-2-oxoglutarate(2-) + L-glutamate | cytosol | 2.6.1.1 | WP_000462687.1 or WI7_RS18230 | -
2-dehydro-3-deoxy-phosphogluconate aldolase | 4-hydroxy-2-oxoglutarate(2-) <-> glyoxylate + Pyruvate | cytosol | 4.1.2.14 | (WI7_RS13880 and WI7_RS13880) or WI7_RS13880 | -
gamma-glutamyl-gamma aminobutyric acid dehydrogenase | gamma-glutamyl-gamma-butyraldehyde + Water + Nicotinamide adenine dinucleotide phosphate <-> gamma-glutamyl-gamma aminobutyric acid + 2 proton + Nicotinamide adenine dinucleotide phosphate - reduced | cytosol | 1.2.1.- | WI7_RS16435 or (WP_000799946.1 or WP_001289182.1 or WI7_RS05660) | -
Gamma-glutamyl-gamma aminobutyric acid dehydrogenase, NAD | gamma-glutamyl-gamma-butyraldehyde + Water + Nicotinamide adenine dinucleotide <-> gamma-glutamyl-gamma aminobutyric acid + 2 proton + Nicotinamide adenine dinucleotide - reduced | cytosol | 1.2.1.- | WI7_RS16435 or (WI7_RS05660 or WP_000799946.1 or WP_001289182.1) | -
methylthioadenosine nucleosidase | 5-Methylthioadenosine + Water -> 5-Methylthio-D-ribose + Adenine | cytosol | 3.2.2.16 | WI7_RS21985 and WI7_RS21985 | -
5-methylthioribose kinase | 5-Methylthio-D-ribose + ATP -> 5-Methylthio-5-deoxy-D-ribose 1-phosphate + ADP + proton | cytosol | 2.7.1.100 | WI7_RS01085 or WP_000132327.1 | -
5-Methylthioribose-1-Phosphate Isomerase | 5-Methylthio-5-deoxy-D-ribose 1-phosphate <-> 5-Methylthio-5-deoxy-D-ribulose 1-phosphate | cytosol | 5.3.1.23 | WI7_RS01080 or WP_001022014.1 | -
L-ProlineNADP+ 5-oxidoreductase | Nicotinamide adenine dinucleotide phosphate + L-proline <-> 1-Pyrroline-5-carboxylate + 2 proton + Nicotinamide adenine dinucleotide phosphate - reduced | cytosol | 1.5.1.2 | WP_001304841.1 or WI7_RS20980 | -
L-ProlineNAD+ 5-Oxidoreductase | Nicotinamide adenine dinucleotide + L-proline -> 1-Pyrroline-5-carboxylate + 2 proton + Nicotinamide adenine dinucleotide - reduced | cytosol | 1.5.1.2, 1.5.99.8 | WP_001304841.1 or WI7_RS20980 | -
Proline Dehydrogenase | Flavin adenine dinucleotide oxidized + L-proline -> 1-Pyrroline-5-carboxylate + Flavin adenine dinucleotide reduced + proton | cytosol | 1.5.-.-, 1.5.99.8 | WI7_RS17875 | -
Proline dehydrogenase (trans-4-Hydroxy-L-proline) | trans-4-hydroxy-L-proline + Flavin adenine dinucleotide oxidized <-> L-1-Pyrroline-3-hydroxy-5-carboxylate + Flavin adenine dinucleotide reduced + proton | cytosol | 1.5.99.8 | WI7_RS17875 | -
Glutathionylspermidine amidase | Glutathionylspermidine + Water -> Reduced glutathione + Spermidine | cytosol | 3.5.1.78 | WI7_RS07685 | -
Glutathionylspermidine synthetase | ATP + Reduced glutathione + Spermidine -> ADP + Glutathionylspermidine + proton + hydrogenphosphate | cytosol | 6.3.1.8 | WI7_RS07685 | -
Spermidine acetyltransferase | Acetyl-CoA + Spermidine -> N(1)-acetylspermidinium(2+) + Coenzyme A + proton | cytosol | 2.3.1.57 | WP_001138584.1 or WI7_RS15200 | -
Spermidine acetyltransferase (N8) | Acetyl-CoA + Spermidine -> Coenzyme A + proton + N(8)-acetylspermidinium(2+) | cytosol | 2.3.1.57, 2.6.1.29 | WI7_RS15200 or WP_001138584.1 | -

Genes: WI7_RS20840, WP_001309292.1, WI7_RS21185, WI7_RS02785, WP_001309895.1, WP_000098614.1, WI7_RS08150, WP_000087308.1, WI7_RS10540, WP_001286583.1, WI7_RS15570, 1169373.3.4220_7.peg, WI7_RS22180, WI7_RS08135, WP_000105566.1, WI7_RS19370, WI7_RS19365, WI7_RS21620, WI7_RS10545, WI7_RS18770, WI7_RS22720, WI7_RS02845, WI7_RS02010, WI7_RS08125, WP_001295380.1, WP_000978649.1, WI7_RS03350, WI7_RS11035, WP_000989429.1, WI7_RS14385, WI7_RS21265, WP_000661629.1, WI7_RS20300, WP_000855391.1, WI7_RS16555, WP_001176295.1, WI7_RS13880, WP_000462687.1, WI7_RS18230, 1169373.3.300.peg, WI7_RS16435, WP_000799946.1, WP_001289182.1, WI7_RS05660, 1169373.3.299.peg, WI7_RS07685, WP_000096036.1, WI7_RS21985, WI7_RS01080, WP_001022014.1, WI7_RS01085, WP_000132327.1, 1169373.3.4219_17.peg, WP_001304841.1, WI7_RS20980, WI7_RS17875, WP_001309892.1, WI7_RS02890, WI7_RS07305, WP_001309772.1, WI7_RS14395, WP_000994992.1, WP_000368473.1, WI7_RS14400, WI7_RS14390, WI7_RS14380, WP_001138584.1, WI7_RS15200